Heavy Metal Tolerance in an organism or community that the file does not name
Subsystem of SRR9220338.asm1 (Gibbons-Lab/2021_microbiome_course_data), a genome-scale metabolic model of an organism or community that the file does not name. It holds 6 reactions and 3 genes.
The model file names no subsystems; reactions are grouped by the subsystem or pathway that their identifiers have in BiGG, VMH, KEGG or MetaCyc, so a group may be only a fragment of its pathway.

reaction | equation | compartment | EC | gene rule | PMID
Arsenite transporter via proton antiport  periplasm | Arsenite [cytosol] + H+ [periplasm] -> Arsenite [periplasm] + H+ [cytosol] | several | - | k141_145_178 | -
Cadmium  Cd2  transport out via proton antiport  cytosolexternal | Cadmium [cytosol] + H+ [periplasm] -> Cadmium [extracellular space] + H+ [cytosol] | several | - | k141_173_7 | -
Cadmium  Cd2  transport out via proton antiport  periplasmexternal | Cadmium [periplasm] + H+ [periplasm] -> Cadmium [extracellular space] + H+ [cytosol] | several | - | k141_173_7 | -
Copper  Cu2  transport out via proton antiport  periplasm | Copper [cytosol] + H+ [periplasm] + Potassium [periplasm] -> Copper [periplasm] + H+ [cytosol] + Potassium [cytosol] | several | - | k141_190_130 | -
Zinc  Zn2  transport out via proton antiport  cytosolexternal | H+ [periplasm] + Zinc [cytosol] -> H+ [cytosol] + Zinc [extracellular space] | several | - | k141_173_7 | -
Zinc  Zn2  transport out via proton antiport  periplasmexternal | H+ [periplasm] + Zinc [periplasm] -> H+ [cytosol] + Zinc [extracellular space] | several | - | k141_173_7 | -

Genes: k141_145_178, k141_173_7, k141_190_130